De Novo Triacylglycerol Biosynthesis TG(21:0/13:0/i-19:0) (SMP0109466, PW110509)

Organism: Bos taurus
Category: Metabolic
Propagated by homology from PW036245

Summary
A triglyceride (TG, triacylglycerol, TAG, or triacylglyceride) is an ester derived from glycerol and three fatty acids. Triglycerides are the main constituents of body fat in humans and other animals, as well as vegetable fat. They are also present in the blood to enable the bidirectional transference of adipose fat and blood glucose from the liver, and are a major component of human skin oils (Wikipedia). De novo biosynthesis of triglycerides is also known as the phosphatidic acid pathway, and it is mainly associated with the liver and adipose tissue. All membrane-localized enzymes are coloured dark green in the image. First, dihydroxyacetone phosphate (or glycerone phosphate) from glycolysis is used by the cytosolic enzyme glycerol-3-phosphate dehydrogenase [NAD(+)] to synthesize sn-glycerol 3-phosphate. Second, the mitochondrial outer membrane enzyme glycerol-3-phosphate acyltransferase esterifies an acyl-group to the sn-1 position of sn-glycerol 3-phosphate to form 1-acyl-sn-glycerol 3-phosphate (lysophosphatidic acid or LPA). The next three steps are localized to the endoplasmic reticulum membrane. The enzyme 1-acyl-sn-glycerol-3-phosphate acyltransferase converts LPA into phosphatidic acid (1,2-diacyl-sn-glycerol 3-phosphate) by esterifying an acyl-group to the sn-2 position of the glycerol backbone. Next, magnesium-dependent phosphatidate phosphatase catalyzes the conversion of phosphatidic acid into diacylglycerol. Last, the enzyme diacylglycerol O-acyltransferase synthesizes triacylglycerol from diacylglycerol and a fatty acyl-CoA.

Proteins
Glycerol-3-phosphate dehydrogenase [NAD(+)], cytoplasmic (GPD1, Q5EA88); Dihydroxyacetone phosphate acyltransferase (GNPAT, A4IF87); Lipin 1 (LPIN1, E1BPE8); Diacylglycerol O-acyltransferase 1 (DGAT1, Q8MK44); 1-acyl-sn-glycerol-3-phosphate acyltransferase alpha (AGPAT1, Q95JH2)

Metabolites
Coenzyme A; DG(21:0/13:0/0:0); Dihydroxyacetone phosphate; Glycerol 3-phosphate; Heneicosanoyl-CoA; Hydrogen Ion; Isononadecanoyl-CoA; LPA(21:0/0:0); NAD; NADH; PA(21:0/13:0); Phosphate; TG(21:0/13:0/i-19:0); Tridecanoyl-CoA; Water

Reactions and transport
1. NADH + Dihydroxyacetone phosphate + Hydrogen Ion => NAD + Glycerol 3-phosphate; catalyst: Glycerol-3-phosphate dehydrogenase [NAD(+)], cytoplasmic (GPD1)
2. Heneicosanoyl-CoA + Glycerol 3-phosphate => Coenzyme A + LPA(21:0/0:0); catalyst: Dihydroxyacetone phosphate acyltransferase (GNPAT)
3. Transport: LPA(21:0/0:0) [Mitochondrial Outer Membrane] => LPA(21:0/0:0) [Endoplasmic Reticulum Membrane]
4. LPA(21:0/0:0) + Tridecanoyl-CoA => Coenzyme A + PA(21:0/13:0); catalyst: 1-acyl-sn-glycerol-3-phosphate acyltransferase alpha (AGPAT1)
5. Water + PA(21:0/13:0) => Phosphate + DG(21:0/13:0/0:0); catalyst: Lipin 1 (LPIN1)
6. Isononadecanoyl-CoA + DG(21:0/13:0/0:0) => Coenzyme A + TG(21:0/13:0/i-19:0); catalyst: Diacylglycerol O-acyltransferase 1 (DGAT1)

Linked pathways
Glycolysis via Dihydroxyacetone phosphate

References
PMID 8944226